Achromobacter xylosoxidans GCA_001275845.1 (cristalzucsd/Achromobacter_xylosoxidans): Alanine and Aspartate Metabolism
Organism: Achromobacter xylosoxidans
9 reactions and 8 genes.
The model file names no subsystems; reactions are grouped by the subsystem or pathway that their identifiers have in BiGG, VMH, KEGG or MetaCyc, so a group may be only a fragment of its pathway.

1. Alanine racemase, EC 5.1.1.1
   L-Alanine ⇌ D-Alanine  (cytoplasm)
   Genes: G_KOQ31628__46__1 [KOQ31628.1] or G_KOQ21446__46__1 [KOQ21446.1]

2. D-Amino acid dehydrogenase, EC 1.4.99.1
   H2O + D-Alanine + FAD → FADH2 + Ammonium + Pyruvate  (cytoplasm)
   Genes: G_KOQ26983__46__1 [KOQ26983.1]

3. L-alanine transaminase, EC 2.6.1.2
   2-Oxoglutarate + L-Alanine ⇌ L-Glutamate + Pyruvate  (cytoplasm)
   Genes: G_KOQ20630__46__1 [KOQ20630.1]

4. Aspartate transaminase, EC 2.6.1.1
   2-Oxoglutarate + L-Aspartate ⇌ L-Glutamate + Oxaloacetate  (cytoplasm)
   Genes: G_KOQ19889__46__1 [KOQ19889.1] or G_KOQ19889__46__1 [KOQ19889.1]

5. L-asparaginase, EC 3.5.1.38, 3.5.5.4, 3.5.1.1
   H2O + L-Asparagine → Ammonium + L-Aspartate  (periplasm)
   Genes: G_KOQ25738__46__1 [KOQ25738.1]

6. L-aspartase, EC 4.3.1.1
   L-Aspartate → Ammonium + Fumarate  (cytoplasm)
   Genes: G_KOQ28977__46__1 [KOQ28977.1]

7. L-asparaginase, EC 3.5.1.38, 3.5.5.4, 3.5.1.1
   H2O + L-Asparagine → L-Aspartate + Ammonium  (cytoplasm)
   Genes: G_KOQ25738__46__1 [KOQ25738.1]

8. Asparagine synthetase, EC 6.3.1.1, 6.3.5.4
   L-Aspartate + Ammonium + ATP → H+ + Diphosphate + AMP + L-Asparagine  (cytoplasm)
   Genes: G_KOQ25092__46__1 [KOQ25092.1]

9. Asparagine synthase (glutamine-hydrolysing), EC 6.3.5.4
   L-Aspartate + ATP + L-Glutamine + H2O → H+ + Diphosphate + L-Glutamate + AMP + L-Asparagine  (cytoplasm)
   Genes: G_KOQ25092__46__1 [KOQ25092.1]